D-Glutamine and D-glutamate metabolism in Clostridium stercorarium subsp. stercorarium (strain ATCC 35414 / DSM 8532 / NCIMB 11754)
Subsystem of Path2Models BMID000000142170, a genome-scale metabolic model of Clostridium stercorarium subsp. stercorarium (strain ATCC 35414 / DSM 8532 / NCIMB 11754). It holds 6 reactions and 8 genes.
The model assigns no subsystems; reactions are grouped by the KEGG pathway of their KEGG reaction, so a group may be only a fragment of its pathway. Arrows are two-way because the pipeline did not curate directions.

1. UDP-N-acetylmuramoyl-L-alanine:D-glutamate ligase(ADP-forming), EC 6.3.2.9
   H(+) + ADP + phosphate + UDP-N-acetylmuramoyl-L-alanyl-D-glutamate(4-) <-> UDP-N-acetylmuramoyl-L-alaninate(3-) + ATP + D-glutamate  (intracellular)
   Genes: Cst_c15020

2. glutamate racemase, EC 5.1.1.3
   L-glutamate <-> D-glutamate  (intracellular)
   Genes: Cst_c25330

3. UDP-N-acetylmuramate:L-alanine ligase (ADP-forming), EC 6.3.2.8
   H(+) + UDP-N-acetylmuramoyl-L-alaninate(3-) + ADP + phosphate <-> ATP + L-alanine zwitterion + UDP-N-acetyl-alpha-D-muramate  (intracellular)
   Genes: Cst_c25040

4. L-Glutamine amidohydrolase, EC 1.4.1.13, 1.4.7.1, 3.5.1.2, 3.5.1.38, 4.3.3.6, 6.3.5.4, 6.3.5.5
   H2O + L-glutamine zwitterion <-> NH4(+) + L-glutamate  (intracellular)
   Genes: Cst_c17780 or Cst_c17850 or Cst_c19160

5. L-glutamate:NAD+ oxidoreductase (deaminating), EC 1.4.1.2, 1.4.1.3, 1.4.1.4
   H2O + NAD(+) + L-glutamate <-> H(+) + NADH(2-) + NH4(+) + 2-oxoglutarate  (intracellular)
   Genes: Cst_c09920 or Cst_c05270

6. L-Glutamate:NADP+ oxidoreductase (deaminating), EC 1.4.1.13, 1.4.1.2, 1.4.1.3, 1.4.1.4
   H2O + NADP(+) + L-glutamate <-> H(+) + NH4(+) + 2-oxoglutarate + NADPH  (intracellular)
   Genes: Cst_c09920 or Cst_c05270